AGORA 1.03 Eubacterium eligens ATCC 27750: Sulfur metabolism
Organism: Eubacterium eligens ATCC 27750
7 reactions and 10 genes.

1. Adenosine phosphosulfate reductase (2-demethylmenaquinone) (APSRdmq)
   2-Demethylmenaquinol 8 + Phosphoadenosine phosphosulfate -> 2-Demethylmenaquinone 8 + 2 H+ + adenosine 3,5-bismonophosphate(4-) + Sulfite  (cytosol)
   Genes: 515620.4.peg.1780 and 515620.4.peg.1781

2. AMP,sulfite:(FAD) oxidoreductase (AMPSO3OX)
   AMP + FAD + 2 H+ + Sulfite <-> 5-adenylyl sulfate(2-) + FADH2  (cytosol)
   Genes: g.1895.peg.945 and g.1895.peg.63

3. Thiosulfate thiol sulfurtransferase (TSULST)
   2 Reduced glutathione + thiosulfate(2-) <-> Oxidized glutathione + Hydrogen sulfide + Sulfite  (cytosol)
   Genes: g.1895.peg.1688 or g.1895.peg.878 or g.1895.peg.288

4. Hydrogen sulfide oxidation (H2SO)
   Hydrogen sulfide + 2 O2 -> 2 H+ + sulfate  (cytosol)

5. Sulfate adenyltransferase (SADT2), EC 2.7.7.4
   ATP + GTP + H2O + sulfate -> 5-adenylyl sulfate(2-) + GDP + phosphate + Diphosphate  (cytosol)
   Genes: 515620.4.peg.1778 or 515620.4.peg.1779

6. Adenosine phosphosulfate reductase (Menaquinol) (APSRmq)
   Menaquinol 8 + Phosphoadenosine phosphosulfate -> 2 H+ + Menaquinone 8 + adenosine 3,5-bismonophosphate(4-) + Sulfite  (cytosol)
   Genes: 515620.4.peg.1780 and 515620.4.peg.1781

7. Thioredoxin reductase (EC 1.8.1.9) (TRDRr)
   H+ + NADPH + Oxidized thioredoxin <-> NADP+ + Reduced thioredoxin  (cytosol)
   Genes: g.1895.peg.1711